A KEGG organism pathway
Organism: Mycobacterium tuberculosis CCDC5079 (Prokaryotes > Bacteria > Actinomycetota > Mycobacterium)
Derived from the reference map by orthology, which does not show that the pathway is active here.

[Genes]
CCDC5079_0856: short chain dehydrogenase [K00076; EC 1.1.1.159]

This pathway is Secondary bile acid biosynthesis - Mycobacterium tuberculosis CCDC5079.
KEGG pathway mte00121
Class: Metabolism > Lipid metabolism
